AGORA2 Escherichia coli 1827 70: Fatty acid oxidation
Organism: Escherichia coli 1827 70
21 reactions and 18 genes.

reaction | equation | compartment | EC | gene rule | PMID
ACACT2r: acetyl-CoA C-acyltransferase (butanoyl-CoA) (r) | Acetyl-CoA + Butanoyl-CoA <-> 3-Oxohexanoyl-CoA + CoA | cytosol | 2.3.1.16 | (EC182770_RS20345 or EC182770_RS12280) or (EC182770_RS12280 or EC182770_RS20345 or EC182770_RS17975 or WP_000656029.1) | -
ACACT3r: acetyl-CoA C-acyltransferase (hexanoyl-CoA) (r) | Acetyl-CoA + Hexanoyl-CoA (n-C6:0CoA) <-> 3-Oxooctanoyl-CoA + CoA | cytosol | 2.3.1.16 | EC182770_RS20345 or EC182770_RS12280 | -
ACACT4r: acetyl-CoA C-acyltransferase (octanoyl-CoA) (r) | Acetyl-CoA + Octanoyl-CoA (n-C8:0CoA) <-> 3-Oxodecanoyl-CoA + CoA | cytosol | 2.3.1.16 | EC182770_RS20345 or EC182770_RS12280 | -
ACACT5r: acetyl-CoA C-acyltransferase (decanoyl-CoA) (r) | Acetyl-CoA + Decanoyl-CoA (n-C10:0CoA) <-> 3-Oxododecanoyl-CoA + CoA | cytosol | 2.3.1.16 | EC182770_RS20345 or EC182770_RS12280 | -
ACACT6r: acetyl-CoA C-acyltransferase (dodecanoyl-CoA) (r) | Acetyl-CoA + Dodecanoyl-CoA (n-C12:0CoA) <-> 3-Oxotetradecanoyl-CoA + CoA | cytosol | 2.3.1.16 | EC182770_RS20345 or EC182770_RS12280 | -
ACACT7r: acetyl-CoA C-acyltransferase (tetradecanoyl-CoA) (r) | Acetyl-CoA + Tetradecanoyl-CoA (n-C14:0CoA) <-> 3-oxopalmitoyl-CoA(4-) + CoA | cytosol | 2.3.1.16 | EC182770_RS20345 or EC182770_RS12280 | -
ACAH: O-Acylcarnitine acylhydrolase | H2O + O-Acylcarnitine <-> R total + L-Carnitine + H+ | cytosol | - | EC182770_RS06815 or WP_000815435.1 | -
CRNCBCT: crotonobetainyl-CoA: carnitine CoA transferase | L-Carnitine + crotonobetainyl-CoA <-> L-Carnitinyl-CoA + crotonobetaine | cytosol | 2.8.3.21 | EC182770_RS03130 | -
BBTCOAOX: Butyrobetainyl-CoA conversion to crotonobetainyl-CoA | gamma-butyrobetainyl-CoA + NAD+ <-> crotonobetainyl-CoA + H+ + NADH | cytosol | - | - | -
CE4843HYDc: Acylcoa Hydrolase, Cis, Cis-11, 14-Eicosadienoyl Coenzyme A | cis,cis-11,14-eicosadienoyl-CoA + H2O -> CoA + Cis,Cis-11,14-Eicosadienoic Acid + H+ | cytosol | - | EC182770_RS21330 or EC182770_RS04770 | -
DCOAH: (13Z,16Z)-Docosadi-13,16-enoyl-CoA hydrolase | (13Z,16Z)-Docosadi-13,16-enoyl-CoA + H2O <-> CoA + 13,16-Docosadienoic acid + 2 H+ | cytosol | - | EC182770_RS21330 or EC182770_RS04770 | -
FA80ACPHi: fatty-acyl-ACP hydrolase | H2O + Octanoyl-ACP (n-C8:0ACP) -> acyl carrier protein + H+ + octanoate (n-C8:0) | cytosol | 3.1.2.21 | EC182770_RS21330 or EC182770_RS04770 | -
ACOATA: Acetyl Coenzyme A Acp Transacylase | acyl carrier protein + Acetyl-CoA <-> Acetyl-ACP + CoA | cytosol | 2.3.1.38 | EC182770_RS08830 and EC182770_RS08810 | -
FAACPH: fatty-acyl-ACP hydrolase | Decanoyl-ACP (n-C10:0ACP) + H2O <-> acyl carrier protein + caprate + H+ | cytosol | - | EC182770_RS21330 or EC182770_RS04770 | -
MCOATA: Malonyl Coenzyme A-Acp Transacylase | acyl carrier protein + Malonyl-CoA <-> CoA + Malonyl-[acyl-carrier protein] | cytosol | 2.3.1.85 | EC182770_RS08815 | -
HACLCOAOR: (3S)-3-Hydroxyacyl-CoA:NAD+ oxidoreductase | (S)-3-Hydroxyacyl-CoA + NAD+ <-> 3-Oxoacyl-CoA + H+ + NADH | cytosol | - | EC182770_RS20350 or EC182770_RS12275 | -
HMR_0366: Palmitoyl Coenzyme A Hydrolase | clupanodonyl CoA + H2O -> clupanodonic acid + CoA + H+ | cytosol | 3.1.2.2 | EC182770_RS21330 or EC182770_RS04770 | -
HMR_0382: Palmitoyl Coenzyme A Hydrolase | 11Z,14Z,17Z-Eicosatrienoyl Coenzyme A + H2O -> 11,14,17-Eicosatrienoic acid + CoA + H+ | cytosol | 3.1.2.2 | EC182770_RS21330 or EC182770_RS04770 | -
HMR_0414: Palmitoyl Coenzyme A Hydrolase | adrenyl coenzyme A + H2O -> adrenic acid + CoA + H+ | cytosol | 3.1.2.2 | EC182770_RS04770 or EC182770_RS21330 | -
PCOAAT: Palmitoyl-CoA:retinol O-acyltransferase | O2 + Palmitoyl-CoA (n-C16:0CoA) + All-trans-Retinol -> Retinyl Palmitate + CoA + H2O | cytosol | - | WP_000086722.1 or EC182770_RS20575 | -
r0641: (5-Glutamyl)-Peptide:Amino-Acid 5-Glutamyltransferase Arachidonic Acid Metabolism | H2O + leukotriene C4(2-) <-> L-glutamate + Leukotriene D4 | cytosol | 3.4.19.14 | WP_000568444.1 or WP_000513787.1 | -